Pathway: Glycine, serine and threonine metabolism - Asticcacaulis sp. MM231
KEGG pathway astm00260
Organism: Asticcacaulis sp. MM231 (Prokaryotes > Bacteria > Alphaproteobacteria > Asticcacaulis)
Derived from the reference map by orthology, which does not show that the pathway is active here.
Only part of this genome's gene assignments is listed here.
Class: Metabolism > Amino acid metabolism

Threonine biosynthesis, aspartate => homoserine => threonine (module M00018, partly present)
1) L-Aspartate => 4-Phospho-L-aspartate. ATP + L-Aspartate <=> ADP + 4-Phospho-L-aspartate (R00480, EC 2.7.2.4). Catalysed by aspartate kinase: lysC (MMA231_00438).
2) 4-Phospho-L-aspartate => L-Aspartate 4-semialdehyde. L-Aspartate 4-semialdehyde + Orthophosphate + NADP+ <=> 4-Phospho-L-aspartate + NADPH + H+ (R02291, EC 1.2.1.11). Catalysed by aspartate-semialdehyde dehydrogenase: asd2 (MMA231_00387).
3) L-Aspartate 4-semialdehyde <=> L-Homoserine. Reaction R01773 or R01775.
4) L-Homoserine => O-Phospho-L-homoserine. ATP + L-Homoserine <=> ADP + O-Phospho-L-homoserine (R01771, EC 2.7.1.39). Catalysed by homoserine kinase type II: thrB (MMA231_03328).
5) O-Phospho-L-homoserine => L-Threonine. O-Phospho-L-homoserine + H2O <=> L-Threonine + Orthophosphate (R01466, EC 4.2.3.1). Catalysed by threonine synthase: thrC (MMA231_03323).

Glycine cleavage system (module M00621, partly present)
1) Glycine + Lipoylprotein <=> [Protein]-S8-aminomethyldihydrolipoyllysine + CO2 (R03425, EC 1.4.4.2). Catalysed by glycine cleavage system P protein (glycine dehydrogenase) subunit 1: gcvPA (MMA231_02399).
2) [Protein]-S8-aminomethyldihydrolipoyllysine + Tetrahydrofolate <=> Dihydrolipoylprotein + 5,10-Methylenetetrahydrofolate + Ammonia (R04125, EC 2.1.2.10). Catalysed by glycine cleavage system T protein (aminomethyltransferase): gcvT (MMA231_02401).
3) Dihydrolipoylprotein => Lipoylprotein. Dihydrolipoylprotein + NAD+ <=> Lipoylprotein + NADH + H+ (R03815, EC 1.8.1.4). Catalysed by dihydrolipoyl dehydrogenase: lpd3_2 (MMA231_01950).
4) From the substrate of step 2: Glycine + Tetrahydrofolate => Ammonia + 5,10-Methylenetetrahydrofolate. Glycine + Tetrahydrofolate + NAD+ <=> 5,10-Methylenetetrahydrofolate + Ammonia + CO2 + NADH + H+ (R01221, EC 1.4.1.27). Catalysed by glycine cleavage system P protein (glycine dehydrogenase) subunit 1: gcvPA; dihydrolipoyl dehydrogenase: lpd3_2; glycine cleavage system T protein (aminomethyltransferase): gcvT; glycine cleavage system H protein: gcvH (MMA231_02400).

Serine biosynthesis, glycerate-3P => serine (module M00020, partly present)
1) 3-Phospho-D-glycerate <=> 3-Phosphonooxypyruvate. 3-Phospho-D-glycerate + NAD+ <=> 3-Phosphonooxypyruvate + NADH + H+ (R01513, EC 1.1.1.95). Catalysed by D-3-phosphoglycerate dehydrogenase / 2-oxoglutarate reductase: ghrB (MMA231_03312).
2) 3-Phosphonooxypyruvate <=> O-Phospho-L-serine. O-Phospho-L-serine + 2-Oxoglutarate <=> 3-Phosphonooxypyruvate + L-Glutamate (R04173, EC 2.6.1.52). Catalysed by phosphoserine aminotransferase: serC (MMA231_01040).
3) O-Phospho-L-serine => L-Serine. Reaction R00582.

Further reactions
Glycine <=> L-Serine. 5,10-Methylenetetrahydrofolate + Glycine + H2O <=> Tetrahydrofolate + L-Serine (R00945, EC 2.1.2.1). Catalysed by glycine hydroxymethyltransferase: glyA2 (MMA231_02030).
L-Serine => Pyruvate. L-Serine <=> Pyruvate + Ammonia (R00220, EC 4.3.1.17, 4.3.1.19). Catalysed by L-serine dehydratase: sdaB (MMA231_03443); threonine dehydratase: tdcB (MMA231_00325).
L-Threonine <=> Glycine. L-Threonine <=> Glycine + Acetaldehyde (R00751, EC 4.1.2.48). Catalysed by threonine aldolase: ltaE (MMA231_00743).
Glycine <=> L-2-Amino-3-oxobutanoic acid. Acetyl-CoA + Glycine <=> CoA + L-2-Amino-3-oxobutanoic acid (R00371, EC 2.3.1.29). Catalysed by glycine C-acetyltransferase: kbl (MMA231_02734).
Glycine => 5-Aminolevulinate. Succinyl-CoA + Glycine <=> 5-Aminolevulinate + CoA + CO2 (R00830, EC 2.3.1.37). Catalysed by 5-aminolevulinate synthase: hemA (MMA231_02032).
Glycine <=> L-Allothreonine. L-Allothreonine <=> Glycine + Acetaldehyde (R06171, EC 4.1.2.48). Catalysed by threonine aldolase: ltaE.
L-Threonine => 2-Oxobutanoate. L-Threonine <=> 2-Oxobutanoate + Ammonia (R00996, EC 4.3.1.19). Catalysed by threonine dehydratase: tdcB.
L-Threonine => L-2-Amino-3-oxobutanoic acid. L-Threonine + NAD+ <=> L-2-Amino-3-oxobutanoic acid + NADH + H+ (R01465, EC 1.1.1.103). Catalysed by threonine 3-dehydrogenase: tdh (MMA231_02735).
L-Serine <=> D-Serine (R00589, EC 5.1.1.10). Catalysed by amino-acid racemase: argR (MMA231_02157).
L-Serine => L-Tryptophan. L-Serine + Indoleglycerol phosphate <=> L-Tryptophan + D-Glyceraldehyde 3-phosphate + H2O (R02722, EC 4.2.1.20). Catalysed by tryptophan synthase alpha chain: trpA (MMA231_00113).
2-Phospho-D-glycerate <=> 3-Phospho-D-glycerate (R01518, EC 5.4.2.11). Catalysed by 2,3-bisphosphoglycerate-dependent phosphoglycerate mutase: gpmA_1 (MMA231_00794).
